Phenylalanine metabolism in Sphingomonas sp.
Subsystem of Sphingomonas_sp__MAG_02__testmultiplegenomes_RAST_fbamodel_SEED_model (TheMEMOLab/SalmonMicrobialGenomeAtlas_SMGA), a genome-scale metabolic model of Sphingomonas sp.. It holds 8 reactions and 13 genes.
The model file names no subsystems; reactions are grouped by the subsystem or pathway that their identifiers have in BiGG, VMH, KEGG or MetaCyc, so a group may be only a fragment of its pathway.

1. acetaldehyde:NAD+ oxidoreductase (CoA-acetylating), EC 1.2.1.10
   NAD + CoA + Acetaldehyde <=> NADH + Acetyl-CoA + H+  (cytosol_0)
   Genes: Sphingomonas_sp._MAG_02__testmultiplegenomes.RAST.CDS.3106 or Sphingomonas_sp._MAG_02__testmultiplegenomes.RAST.CDS.3652 or Sphingomonas_sp._MAG_02__testmultiplegenomes.RAST.CDS.3304 or Sphingomonas_sp._MAG_02__testmultiplegenomes.RAST.CDS.264 or Sphingomonas_sp._MAG_02__testmultiplegenomes.RAST.CDS.672

2. Succinyl-CoA:acetyl-CoA C-acyltransferase, EC 2.3.1.-, 2.3.1.16, 2.3.1.174
   Acetyl-CoA + 5 H+ + Succinyl-CoA => CoA + 3-Oxoadipyl-CoA  (cytosol_0)
   Genes: Sphingomonas_sp._MAG_02__testmultiplegenomes.RAST.CDS.3713

3. (S)-3-hydroxyacyl-CoA:NAD+ oxidoreductase, EC 1.1.1.157, 1.1.1.35
   NAD + 4 H+ + (3S)-3-Hydroxyadipyl-CoA <=> NADH + 3-Oxoadipyl-CoA  (cytosol_0)
   Genes: Sphingomonas_sp._MAG_02__testmultiplegenomes.RAST.CDS.787

4. L Phenylalanine tetrahydrobiopterin oxygen oxidoreductase 4 hydroxylating, EC 1.14.16.1
   O2 + L-Phenylalanine + Tetrahydrobiopterin => H2O + L-Tyrosine + Dihydrobiopterin  (cytosol_0)
   Genes: Sphingomonas_sp._MAG_02__testmultiplegenomes.RAST.CDS.1088

5. 2 Hydroxy 6 oxonona 2 4 diene 1 9 dioate succinylhydrolase, EC 3.7.1.-, 3.7.1.14
   H2O + 2-Hydroxy-6-oxonona-2,4-diene-1,9-dioate => Succinate + H+ + Oxopent-4-enoate  (cytosol_0)
   Genes: Sphingomonas_sp._MAG_02__testmultiplegenomes.RAST.CDS.996

6. 2-hydroxy-6-ketononotrienedioate hydrolase, EC 3.7.1.-, 3.7.1.14
   H2O + 2-Hydroxy-6-ketononatrienedioate => H+ + Fumarate + Oxopent-4-enoate  (cytosol_0)
   Genes: Sphingomonas_sp._MAG_02__testmultiplegenomes.RAST.CDS.996

7. L-Phenylalanine:2-oxoglutarate aminotransferase, EC 2.6.1.1, 2.6.1.5, 2.6.1.57
   2-Oxoglutarate + L-Phenylalanine <=> L-Glutamate + Phenylpyruvate  (cytosol_0)
   Genes: (Sphingomonas_sp._MAG_02__testmultiplegenomes.RAST.CDS.1043 and Sphingomonas_sp._MAG_02__testmultiplegenomes.RAST.CDS.1043) or (Sphingomonas_sp._MAG_02__testmultiplegenomes.RAST.CDS.2363 or Sphingomonas_sp._MAG_02__testmultiplegenomes.RAST.CDS.3153)

8. Phenylpyruvate:oxygen oxidoreductase (hydroxylating,decarboxylating), EC 1.13.11.27
   O2 + Phenylpyruvate => CO2 + 2-Hydroxyphenylacetate  (cytosol_0)
   Genes: Sphingomonas_sp._MAG_02__testmultiplegenomes.RAST.CDS.709

Genes: Sphingomonas_sp._MAG_02__testmultiplegenomes.RAST.CDS.3106, Sphingomonas_sp._MAG_02__testmultiplegenomes.RAST.CDS.3652, Sphingomonas_sp._MAG_02__testmultiplegenomes.RAST.CDS.3304, Sphingomonas_sp._MAG_02__testmultiplegenomes.RAST.CDS.264, Sphingomonas_sp._MAG_02__testmultiplegenomes.RAST.CDS.672, Sphingomonas_sp._MAG_02__testmultiplegenomes.RAST.CDS.709, Sphingomonas_sp._MAG_02__testmultiplegenomes.RAST.CDS.1088, Sphingomonas_sp._MAG_02__testmultiplegenomes.RAST.CDS.996, Sphingomonas_sp._MAG_02__testmultiplegenomes.RAST.CDS.787, Sphingomonas_sp._MAG_02__testmultiplegenomes.RAST.CDS.3713, Sphingomonas_sp._MAG_02__testmultiplegenomes.RAST.CDS.1043, Sphingomonas_sp._MAG_02__testmultiplegenomes.RAST.CDS.2363, Sphingomonas_sp._MAG_02__testmultiplegenomes.RAST.CDS.3153